tarmod (hongzhonglu/AlphaGEM): Fatty acid degradation
Organism: Saccharomyces cerevisiae S288C
82 reactions and 11 genes.

- 2 acetyl-CoA <-> acetoacetyl-CoA + CoA in the cytosol. acetyl-CoA C-acetyltransferase (EC 2.3.1.9), encoded by A0A1D8PH52.
- 2 acetyl-CoA <-> acetoacetyl-CoA + CoA in the mitochondrion. acetyl-CoA C-acetyltransferase (EC 2.3.1.9), encoded by A0A1D8PH52.
- hexacosanoyl-CoA + oxygen -> hydrogen peroxide + trans-hexacos-2-enoyl-CoA in the compartment p. acyl-CoA oxidase (hexacosanoyl-CoA) (EC 1.3.3.6), encoded by Q5AJD6 or Q5AJD9 or A0A1D8PQ67.
- H2O + trans-hexacos-2-enoyl-CoA -> (S)-3-hydroxyhexacosanoyl-CoA in the compartment p. 2-enoyl-CoA hydratase (3-hydroxyhexacosanoyl-CoA) (EC 1.1.1.n12, 4.2.1.119), encoded by A0A1D8PJ13. PMID 12697341.
- (S)-3-hydroxyhexacosanoyl-CoA + NAD -> 3-oxohexacosanoyl-CoA + H+ + NADH in the compartment p. 3-hydroxyacyl-CoA dehydrogenase (3-oxohexacosanoyl-CoA) (EC 1.1.1.n12, 4.2.1.119), encoded by A0A1D8PJ13. PMID 12697341.
- 3-oxohexacosanoyl-CoA + CoA -> acetyl-CoA + tetracosanoyl-CoA in the compartment p. acetyl-CoA C-acyltransferase (tetracosanoyl-CoA) (EC 2.3.1.16), encoded by Q5AD21 or Q5AJ90 or A0A1D8PRL6.
- oxygen + tetracosanoyl-CoA -> hydrogen peroxide + trans-tetracos-2-enoyl-CoA in the compartment p. acyl-CoA oxidase (tetracosanoyl-CoA) (EC 1.3.3.6), encoded by Q5AJD6 or Q5AJD9 or A0A1D8PQ67. PMID 12697341. MetaNetX ID curated (PR #220)
- H2O + trans-tetracos-2-enoyl-CoA -> (R)-3-hydroxytetracosanoyl-CoA in the compartment p. 2-enoyl-CoA hydratase (3-hydroxytetracosanoyl-CoA) (EC 1.1.1.n12, 4.2.1.119), encoded by A0A1D8PJ13. PMID 12697341. MetaNetX ID curated (PR #220)
- NAD + (R)-3-hydroxytetracosanoyl-CoA -> H+ + NADH + 3-oxotetracosanoyl-CoA in the compartment p. 3-hydroxyacyl-CoA dehydrogenase (3-oxotetracosanoyl-CoA) (EC 1.1.1.n12, 4.2.1.119), encoded by A0A1D8PJ13. PMID 12697341.
- CoA + 3-oxotetracosanoyl-CoA -> acetyl-CoA + docosanoyl-CoA in the compartment p. acetyl-CoA C-acyltransferase (docosanoyl-CoA) (EC 2.3.1.16), encoded by Q5AD21 or Q5AJ90 or A0A1D8PRL6. PMID 12697341.
- oxygen + docosanoyl-CoA -> hydrogen peroxide + trans-docos-2-enoyl-CoA in the compartment p. acyl-CoA oxidase (docosanoyl-CoA) (EC 1.3.3.6), encoded by Q5AJD6 or Q5AJD9 or A0A1D8PQ67. PMID 12697341.
- H2O + trans-docos-2-enoyl-CoA -> (R)-3-hydroxydocosanoyl-CoA in the compartment p. 2-enoyl-CoA hydratase (3-hydroxydocosanoyl-CoA) (EC 1.1.1.n12, 4.2.1.119), encoded by A0A1D8PJ13. PMID 12697341.
- NAD + (R)-3-hydroxydocosanoyl-CoA -> H+ + NADH + 3-oxodocosanoyl-CoA in the compartment p. 3-hydroxyacyl-CoA dehydrogenase (3-oxodocosanoyl-CoA) (EC 1.1.1.n12, 4.2.1.119), encoded by A0A1D8PJ13. PMID 12697341.
- CoA + 3-oxodocosanoyl-CoA -> acetyl-CoA + icosanoyl-CoA in the compartment p. acetyl-CoA C-acyltransferase (icosanoyl-CoA) (EC 2.3.1.16), encoded by Q5AD21 or Q5AJ90 or A0A1D8PRL6. PMID 12697341.
- oxygen + icosanoyl-CoA -> hydrogen peroxide + trans-icos-2-enoyl-CoA in the compartment p. acyl-CoA oxidase (icosanoyl-CoA) (EC 1.3.3.6), encoded by Q5AJD6 or Q5AJD9 or A0A1D8PQ67. PMID 12697341.
- H2O + trans-icos-2-enoyl-CoA -> (R)-3-hydroxyicosanoyl-CoA in the compartment p. 2-enoyl-CoA hydratase (3-hydroxyicosanoyl-CoA) (EC 1.1.1.n12, 4.2.1.119), encoded by A0A1D8PJ13. PMID 12697341.
- NAD + (R)-3-hydroxyicosanoyl-CoA -> H+ + NADH + 3-oxoicosanoyl-CoA in the compartment p. 3-hydroxyacyl-CoA dehydrogenase (3-oxoicosanoyl-CoA) (EC 1.1.1.n12, 4.2.1.119), encoded by A0A1D8PJ13. PMID 12697341.
- CoA + 3-oxoicosanoyl-CoA -> acetyl-CoA + stearoyl-CoA in the compartment p. acetyl-CoA C-acyltransferase (stearoyl-CoA) (EC 2.3.1.16), encoded by Q5AD21 or Q5AJ90 or A0A1D8PRL6. PMID 12697341.
- oxygen + stearoyl-CoA -> hydrogen peroxide + trans-octadec-2-enoyl-CoA in the compartment p. acyl-CoA oxidase (octadecanoyl-CoA) (EC 1.3.3.6), encoded by Q5AJD6 or Q5AJD9 or A0A1D8PQ67.
- H2O + trans-octadec-2-enoyl-CoA -> 3-hydroxyoctadecanoyl-CoA in the compartment p. 2-enoyl-CoA hydratase (3-hydroxyoctadecanoyl-CoA) (EC 1.1.1.n12, 4.2.1.119), encoded by A0A1D8PJ13. PMID 12697341.
- 3-hydroxyoctadecanoyl-CoA + NAD -> 3-oxooctadecanoyl-CoA + H+ + NADH in the compartment p. 3-hydroxyacyl-CoA dehydrogenase (3-oxooctadecanoyl-CoA) (EC 1.1.1.n12, 4.2.1.119), encoded by A0A1D8PJ13. PMID 12697341.
- 3-oxooctadecanoyl-CoA + CoA -> acetyl-CoA + palmitoyl-CoA in the compartment p. acetyl-CoA C-acyltransferase (palmitoyl-CoA) (EC 2.3.1.16), encoded by Q5AD21 or Q5AJ90 or A0A1D8PRL6.
- oxygen + palmitoyl-CoA -> hexadec-2-enoyl-CoA + hydrogen peroxide in the compartment p. acyl-CoA oxidase (hexadecanoyl-CoA) (EC 1.3.3.6), encoded by Q5AJD6 or Q5AJD9 or A0A1D8PQ67.
- H2O + hexadec-2-enoyl-CoA -> (S)-3-hydroxypalmitoyl-CoA in the compartment p. 2-enoyl-CoA hydratase (3-hydroxyhexadecanoyl-CoA) (EC 1.1.1.n12, 4.2.1.119), encoded by A0A1D8PJ13. PMID 12697341.
- (S)-3-hydroxypalmitoyl-CoA + NAD -> 3-oxopalmitoyl-CoA + H+ + NADH in the compartment p. 3-hydroxyacyl-CoA dehydrogenase (3-oxohexadecanoyl-CoA) (EC 1.1.1.n12, 4.2.1.119), encoded by A0A1D8PJ13. PMID 12697341.
- 3-oxopalmitoyl-CoA + CoA -> acetyl-CoA + myristoyl-CoA in the compartment p. acetyl-CoA C-acyltransferase (myristoyl-CoA) (EC 2.3.1.16), encoded by Q5AD21 or Q5AJ90 or A0A1D8PRL6.
- myristoyl-CoA + oxygen -> hydrogen peroxide + trans-tetradec-2-enoyl-CoA in the compartment p. acyl-CoA oxidase (tetradecanoyl-CoA) (EC 1.3.3.6), encoded by Q5AJD6 or Q5AJD9 or A0A1D8PQ67.
- H2O + trans-tetradec-2-enoyl-CoA -> (S)-3-hydroxytetradecanoyl-CoA in the compartment p. 2-enoyl-CoA hydratase (3-hydroxytetradecanoyl-CoA) (EC 1.1.1.n12, 4.2.1.119), encoded by A0A1D8PJ13. PMID 12697341.
- (S)-3-hydroxytetradecanoyl-CoA + NAD -> 3-oxotetradecanoyl-CoA + H+ + NADH in the compartment p. 3-hydroxyacyl-CoA dehydrogenase (3-oxotetradecanoyl-CoA) (EC 1.1.1.n12, 4.2.1.119), encoded by A0A1D8PJ13.
- 3-oxotetradecanoyl-CoA + CoA -> acetyl-CoA + lauroyl-CoA in the compartment p. acetyl-CoA C-acyltransferase (lauroyl-CoA) (EC 2.3.1.16), encoded by Q5AD21 or Q5AJ90 or A0A1D8PRL6.
- lauroyl-CoA + oxygen -> hydrogen peroxide + trans-dodec-2-enoyl-CoA in the compartment p. acyl-CoA oxidase (dodecanoyl-CoA) (EC 1.3.3.6), encoded by Q5AJD6 or Q5AJD9 or A0A1D8PQ67.
- H2O + trans-dodec-2-enoyl-CoA -> (R)-3-hydroxylauroyl-CoA in the compartment p. 2-enoyl-CoA hydratase (3-hydroxydodecanoyl-CoA) (EC 1.1.1.n12, 4.2.1.119), encoded by A0A1D8PJ13. PMID 12697341.
- (R)-3-hydroxylauroyl-CoA + NAD -> 3-oxolauroyl-CoA + H+ + NADH in the compartment p. 3-hydroxyacyl-CoA dehydrogenase (3-oxododecanoyl-CoA) (EC 1.1.1.n12, 4.2.1.119), encoded by A0A1D8PJ13. PMID 12697341.
- 3-oxolauroyl-CoA + CoA -> acetyl-CoA + decanoyl-CoA in the compartment p. acetyl-CoA C-acyltransferase (decanoyl-CoA) (EC 2.3.1.16), encoded by Q5AD21 or Q5AJ90 or A0A1D8PRL6.
- decanoyl-CoA + oxygen -> hydrogen peroxide + trans-dec-2-enoyl-CoA in the compartment p. acyl-CoA oxidase (decanoyl-CoA) (EC 1.3.3.6), encoded by Q5AJD6 or Q5AJD9 or A0A1D8PQ67.
- H2O + trans-dec-2-enoyl-CoA -> (R)-3-hydroxydecanoyl-CoA in the compartment p. 2-enoyl-CoA hydratase (3-hydroxydecanoyl-CoA) (EC 1.1.1.n12, 4.2.1.119), encoded by A0A1D8PJ13. PMID 12697341.
- (R)-3-hydroxydecanoyl-CoA + NAD -> 3-oxodecanoyl-CoA + H+ + NADH in the compartment p. 3-hydroxyacyl-CoA dehydrogenase (3-oxodecanoyl-CoA) (EC 1.1.1.n12, 4.2.1.119), encoded by A0A1D8PJ13. PMID 12697341.
- 3-oxodecanoyl-CoA + CoA -> acetyl-CoA + octanoyl-CoA in the compartment p. acetyl-CoA C-acyltransferase (octanoyl-CoA) (EC 2.3.1.16), encoded by Q5AD21 or Q5AJ90 or A0A1D8PRL6.
- octanoyl-CoA + oxygen -> hydrogen peroxide + trans-oct-2-enoyl-CoA in the compartment p. acyl-CoA oxidase (octanoyl-CoA) (EC 1.3.3.6), encoded by Q5AJD6 or Q5AJD9 or A0A1D8PQ67. PMID 12697341.
- 4 H+ + H2O + trans-oct-2-enoyl-CoA -> (R)-3-hydroxyoctanoyl-CoA in the compartment p. 2-enoyl-CoA hydratase (3-hydroxyoctanoyl-CoA) (EC 1.1.1.n12, 4.2.1.119), encoded by A0A1D8PJ13. PMID 12697341. MetaNetX ID curated (PR #220) | model.S(608,950) curated (PR #222)
- NAD + (R)-3-hydroxyoctanoyl-CoA -> H+ + NADH + 3-oxooctanoyl-CoA in the compartment p. 3-hydroxyacyl-CoA dehydrogenase (3-oxooctanoyl-CoA) (EC 1.1.1.n12, 4.2.1.119), encoded by A0A1D8PJ13. PMID 12697341.
- CoA + 3-oxooctanoyl-CoA -> acetyl-CoA + hexanoyl-CoA in the compartment p. acetyl-CoA C-acyltransferase (hexanoyl-CoA) (EC 2.3.1.16), encoded by Q5AD21 or Q5AJ90 or A0A1D8PRL6. PMID 12697341.
- oxygen + hexanoyl-CoA -> hydrogen peroxide + trans-hex-2-enoyl-CoA in the compartment p. acyl-CoA oxidase (hexanoyl-CoA) (EC 1.3.3.6), encoded by Q5AJD6 or Q5AJD9 or A0A1D8PQ67. PMID 12697341. MetaNetX ID curated (PR #220)
- H2O + trans-hex-2-enoyl-CoA -> (R)-3-hydroxyhexanoyl-CoA in the compartment p. 2-enoyl-CoA hydratase (3-hydroxyhexanoyl-CoA) (EC 1.1.1.n12, 4.2.1.119), encoded by A0A1D8PJ13. PMID 12697341.
- NAD + (R)-3-hydroxyhexanoyl-CoA -> H+ + NADH + 3-oxohexanoyl-CoA in the compartment p. 3-hydroxyacyl-CoA dehydrogenase (3-oxohexanoyl-CoA) (EC 1.1.1.n12, 4.2.1.119), encoded by A0A1D8PJ13. PMID 12697341.
- CoA + 3-oxohexanoyl-CoA -> acetyl-CoA + butanoyl-CoA in the compartment p. acetyl-CoA C-acyltransferase (butanoyl-CoA) (EC 2.3.1.16), encoded by Q5AD21 or Q5AJ90 or A0A1D8PRL6. PMID 12697341.
- oxygen + butanoyl-CoA -> hydrogen peroxide + but-2-enoyl-CoA in the compartment p. acyl-CoA oxidase (butanoyl-CoA) (EC 1.3.3.6), encoded by Q5AJD6 or Q5AJD9 or A0A1D8PQ67. PMID 12697341. MetaNetX ID curated (PR #220)
- H2O + but-2-enoyl-CoA -> 4 H+ + (R)-3-hydroxybutanoyl-CoA in the compartment p. 2-enoyl-CoA hydratase (3-hydroxybutanoyl-CoA) (EC 1.1.1.n12, 4.2.1.119), encoded by A0A1D8PJ13. PMID 12697341. model.S(608,948) curated (PR #222)
- NAD + (R)-3-hydroxybutanoyl-CoA -> H+ + NADH + acetoacetyl-CoA in the compartment p. 3-hydroxyacyl-CoA dehydrogenase (3-oxobutanoyl-CoA) (EC 1.1.1.n12, 4.2.1.119), encoded by A0A1D8PJ13. PMID 12697341.
- CoA + acetoacetyl-CoA -> 2 acetyl-CoA in the compartment p. acetyl-CoA C-acyltransferase (acetyl-CoA) (EC 2.3.1.16), encoded by Q5AD21 or Q5AJ90 or A0A1D8PRL6. PMID 12697341.
- 4 H+ + oxygen + palmitoleoyl-CoA(4-) -> hydrogen peroxide + trans-2,cis-9-hexadecadienoyl-CoA in the compartment p. acyl-CoA oxidase (palmitoleoyl-CoA) (EC 1.3.3.6), encoded by Q5AJD6 or Q5AJD9 or A0A1D8PQ67. PMID 12697341. model.S(608,936) curated (PR #222)
- H2O + trans-2,cis-9-hexadecadienoyl-CoA -> (R)-3-hydroxy-cis-hexadec-9-enoyl-CoA in the compartment p. 2-enoyl-CoA hydratase (3-hydroxy-cis-hexadec-9-enoyl-CoA) (EC 1.1.1.n12, 4.2.1.119), encoded by A0A1D8PJ13. PMID 12697341.
- NAD + (R)-3-hydroxy-cis-hexadec-9-enoyl-CoA -> H+ + NADH + 3-oxo-cis-hexadec-9-enoyl-CoA in the compartment p. 3-hydroxyacyl-CoA dehydrogenase (3-oxo-cis-hexadec-9-enoyl-CoA) (EC 1.1.1.n12, 4.2.1.119), encoded by A0A1D8PJ13. PMID 12697341.
- CoA + 3-oxo-cis-hexadec-9-enoyl-CoA -> acetyl-CoA + cis-tetradec-7-enoyl-CoA in the compartment p. acetyl-CoA C-acyltransferase (cis-tetradec-7-enoyl-CoA) (EC 2.3.1.16), encoded by Q5AD21 or Q5AJ90 or A0A1D8PRL6. PMID 12697341.
- oxygen + cis-tetradec-7-enoyl-CoA -> hydrogen peroxide + trans-2,cis-7-tetradecadienoyl-CoA in the compartment p. acyl-CoA oxidase (cis-tetradec-7-enoyl-CoA) (EC 1.3.3.6), encoded by Q5AJD6 or Q5AJD9 or A0A1D8PQ67. PMID 12697341.
- H2O + trans-2,cis-7-tetradecadienoyl-CoA -> (R)-3-hydroxy-cis-tetradec-7-enoyl-CoA in the compartment p. 2-enoyl-CoA hydratase (3-hydroxy-cis-tetradec-7-enoyl-CoA) (EC 1.1.1.n12, 4.2.1.119), encoded by A0A1D8PJ13. PMID 12697341.
- NAD + (R)-3-hydroxy-cis-tetradec-7-enoyl-CoA -> H+ + NADH + 3-oxo-cis-tetradec-7-enoyl-CoA in the compartment p. 3-hydroxyacyl-CoA dehydrogenase (3-oxo-cis-tetradec-7-enoyl-CoA) (EC 1.1.1.n12, 4.2.1.119), encoded by A0A1D8PJ13. PMID 12697341.
- CoA + 3-oxo-cis-tetradec-7-enoyl-CoA -> acetyl-CoA + cis-dodec-5-enoyl-CoA in the compartment p. acetyl-CoA C-acyltransferase (cis-dodec-5-enoyl-CoA) (EC 2.3.1.16), encoded by Q5AD21 or Q5AJ90 or A0A1D8PRL6. PMID 12697341.
- oxygen + cis-dodec-5-enoyl-CoA -> hydrogen peroxide + trans-2,cis-5-dodecadienoyl-CoA in the compartment p. acyl-CoA oxidase (cis-dodec-5-enoyl-CoA) (EC 1.3.3.6), encoded by Q5AJD6 or Q5AJD9 or A0A1D8PQ67. PMID 12697341.
- H2O + trans-2,cis-5-dodecadienoyl-CoA -> (R)-3-hydroxy-cis-dodec-5-enoyl-CoA in the compartment p. 2-enoyl-CoA hydratase (3-hydroxy-cis-dodec-5-enoyl-CoA) (EC 1.1.1.n12, 4.2.1.119), encoded by A0A1D8PJ13. PMID 12697341.
- NAD + (R)-3-hydroxy-cis-dodec-5-enoyl-CoA -> H+ + NADH + 3-oxo-cis-dodec-5-enoyl-CoA in the compartment p. 3-hydroxyacyl-CoA dehydrogenase (3-oxo-cis-dodec-5-enoyl-CoA) (EC 1.1.1.n12, 4.2.1.119), encoded by A0A1D8PJ13. PMID 12697341.
- CoA + 3-oxo-cis-dodec-5-enoyl-CoA -> acetyl-CoA + cis-dec-3-enoyl-CoA in the compartment p. acetyl-CoA C-acyltransferase (cis-dec-3-enoyl-CoA) (EC 2.3.1.16), encoded by Q5AD21 or Q5AJ90 or A0A1D8PRL6. PMID 12697341.
- cis-dec-3-enoyl-CoA -> 4 H+ + trans-dec-2-enoyl-CoA in the compartment p. delta3,delta2-enoyl-CoA isomerase (cis-dec-3-enoyl-CoA) (EC 5.3.3.8), encoded by Q5A320 or Q5ADL1 or Q5A318. PMID 12697341. model.S(608,989) curated (PR #222)
- trans-2,cis-5-dodecadienoyl-CoA -> trans-3,cis-5-dodecadienoyl-CoA in the compartment p. delta3,delta2-enoyl-CoA isomerase (trans-2,cis-5-dodecadienoyl-CoA) (EC 5.3.3.8), encoded by Q5A320 or Q5ADL1 or Q5A318. PMID 12697341.
- trans-3,cis-5-dodecadienoyl-CoA -> trans-2,trans-4-dodecadienoyl-CoA in the compartment p. delta(3,5)-delta(2,4)-dienoyl-CoA isomerase (trans-3,cis-5-dodecadienoyl-CoA) (EC 5.3.3.-), encoded by Q5A320 or Q5A318. PMID 12697341.
- oleoyl-CoA + oxygen -> hydrogen peroxide + trans-2,cis-9-octadecadienoyl-CoA in the compartment p. acyl-CoA oxidase (oleoyl-CoA) (EC 1.3.3.6), encoded by Q5AJD6 or Q5AJD9 or A0A1D8PQ67. PMID 12697341.
- 4 H+ + H2O + trans-2,cis-9-octadecadienoyl-CoA -> (R)-3-hydroxy-cis-octadec-9-enoyl-CoA in the compartment p. 2-enoyl-CoA hydratase (3-hydroxy-cis-octadec-9-enoyl-CoA) (EC 1.1.1.n12, 4.2.1.119), encoded by A0A1D8PJ13. PMID 12697341. model.S(608,957) curated (PR #222)
- NAD + (R)-3-hydroxy-cis-octadec-9-enoyl-CoA -> H+ + NADH + 3-oxo-cis-octadec-9-enoyl-CoA in the compartment p. 3-hydroxyacyl-CoA dehydrogenase (3-oxo-cis-octadec-9-enoyl-CoA) (EC 1.1.1.n12, 4.2.1.119), encoded by A0A1D8PJ13. PMID 12697341.
- CoA + 3-oxo-cis-octadec-9-enoyl-CoA -> acetyl-CoA + cis-hexadec-7-enoyl-CoA in the compartment p. acetyl-CoA C-acyltransferase (cis-hexadec-7-enoyl-CoA) (EC 2.3.1.16), encoded by Q5AD21 or Q5AJ90 or A0A1D8PRL6. PMID 12697341.
- oxygen + cis-hexadec-7-enoyl-CoA -> hydrogen peroxide + trans-2,cis-7-hexadecadienoyl-CoA in the compartment p. acyl-CoA oxidase (cis-hexadec-7-enoyl-CoA) (EC 1.3.3.6), encoded by Q5AJD6 or Q5AJD9 or A0A1D8PQ67. PMID 12697341.
- H2O + trans-2,cis-7-hexadecadienoyl-CoA -> (R)-3-hydroxy-cis-hexadec-7-enoyl-CoA in the compartment p. 2-enoyl-CoA hydratase (3-hydroxy-cis-hexadec-7-enoyl-CoA) (EC 1.1.1.n12, 4.2.1.119), encoded by A0A1D8PJ13. PMID 12697341.
- NAD + (R)-3-hydroxy-cis-hexadec-7-enoyl-CoA -> H+ + NADH + 3-oxo-cis-hexadec-7-enoyl-CoA in the compartment p. 3-hydroxyacyl-CoA dehydrogenase (3-oxo-cis-hexadec-7-enoyl-CoA) (EC 1.1.1.n12, 4.2.1.119), encoded by A0A1D8PJ13. PMID 12697341.
- CoA + 3-oxo-cis-hexadec-7-enoyl-CoA -> acetyl-CoA + cis-tetradec-5-enoyl-CoA in the compartment p. acetyl-CoA C-acyltransferase (cis-tetradec-5-enoyl-CoA) (EC 2.3.1.16), encoded by Q5AD21 or Q5AJ90 or A0A1D8PRL6. PMID 12697341.
- oxygen + cis-tetradec-5-enoyl-CoA -> hydrogen peroxide + trans-2,cis-5-tetradecadienoyl-CoA in the compartment p. acyl-CoA oxidase (cis-tetradec-5-enoyl-CoA) (EC 1.3.3.6), encoded by Q5AJD6 or Q5AJD9 or A0A1D8PQ67. PMID 12697341.
- H2O + trans-2,cis-5-tetradecadienoyl-CoA -> (R)-3-hydroxy-cis-tetradec-5-enoyl-CoA in the compartment p. 2-enoyl-CoA hydratase (3-hydroxy-cis-tetradec-5-enoyl-CoA) (EC 1.1.1.n12, 4.2.1.119), encoded by A0A1D8PJ13. PMID 12697341.
- NAD + (R)-3-hydroxy-cis-tetradec-5-enoyl-CoA -> H+ + NADH + 3-oxo-cis-tetradec-5-enoyl-CoA in the compartment p. 3-hydroxyacyl-CoA dehydrogenase (3-oxo-cis-tetradec-5-enoyl-CoA) (EC 1.1.1.n12, 4.2.1.119), encoded by A0A1D8PJ13. PMID 12697341.
- CoA + 3-oxo-cis-tetradec-5-enoyl-CoA -> acetyl-CoA + cis-dodec-3-enoyl-CoA in the compartment p. acetyl-CoA C-acyltransferase (cis-dodec-3-enoyl-CoA) (EC 2.3.1.16), encoded by Q5AD21 or Q5AJ90 or A0A1D8PRL6. PMID 12697341.
- cis-dodec-3-enoyl-CoA -> 4 H+ + trans-dodec-2-enoyl-CoA in the compartment p. delta3,delta2-enoyl-CoA isomerase (cis-dodec-3-enoyl-CoA) (EC 5.3.3.8), encoded by Q5A320 or Q5ADL1 or Q5A318. PMID 12697341. model.S(608,992) curated (PR #222)
- trans-2,cis-5-tetradecadienoyl-CoA -> trans-3,cis-5-tetradecadienoyl-CoA in the compartment p. delta3,delta2-enoyl-CoA isomerase (trans-2,cis-5-tetradecadienoyl-CoA) (EC 5.3.3.8), encoded by Q5A320 or Q5ADL1 or Q5A318. PMID 12697341.
- trans-3,cis-5-tetradecadienoyl-CoA -> trans-2,trans-4-tetradecadienoyl-CoA in the compartment p. delta(3,5)-delta(2,4)-dienoyl-CoA isomerase (trans-3,cis-5-tetradecadienoyl-CoA) (EC 5.3.3.-), encoded by Q5A320 or Q5A318. PMID 12697341.
- trans-dodec-3-enoyl-CoA -> 4 H+ + trans-dodec-2-enoyl-CoA in the compartment p. delta3,delta2-enoyl-CoA isomerase (trans-dodec-3-enoyl-CoA) (EC 5.3.3.8), encoded by Q5A320 or Q5ADL1 or Q5A318. PMID 12697341. model.S(608,991) curated (PR #222)
- trans-tetradec-3-enoyl-CoA -> 4 H+ + trans-tetradec-2-enoyl-CoA in the compartment p. delta3,delta2-enoyl-CoA isomerase (trans-tetradec-3-enoyl-CoA) (EC 5.3.3.8), encoded by Q5A320 or Q5ADL1 or Q5A318. PMID 12697341. model.S(608,994) curated (PR #222)